A KEGG organism pathway
Organism: Bifidobacterium animalis subsp. lactis BLC1 (Prokaryotes > Bacteria > Actinomycetota > Bifidobacterium)
Projected from a reference pathway through KEGG orthologs, so not all of it need apply to this organism.

## Reactions
- 7,8-Dihydroneopterin => 6-(Hydroxymethyl)-7,8-dihydropterin. 7,8-Dihydroneopterin <=> Glycolaldehyde + 6-(Hydroxymethyl)-7,8-dihydropterin (R03504, EC 4.1.2.25). Catalysed by dihydroneopterin aldolase / 2-amino-4-hydroxy-6-hydroxymethyldihydropteridine diphosphokinase: BLC1_0477.
- 6-(Hydroxymethyl)-7,8-dihydropterin => 6-Hydroxymethyl-7,8-dihydropterin diphosphate. ATP + 6-(Hydroxymethyl)-7,8-dihydropterin <=> AMP + 6-Hydroxymethyl-7,8-dihydropterin diphosphate (R03503, EC 2.7.6.3). Catalysed by dihydroneopterin aldolase / 2-amino-4-hydroxy-6-hydroxymethyldihydropteridine diphosphokinase: BLC1_0477.
- Dihydropteroate => Dihydrofolate. ATP + Dihydropteroate + L-Glutamate <=> ADP + Orthophosphate + Dihydrofolate (R02237, EC 6.3.2.12, 6.3.2.17). Catalysed by dihydrofolate synthase / folylpolyglutamate synthase: BLC1_1130.
- Dihydrofolate <=> Tetrahydrofolate. Tetrahydrofolate + NAD+ <=> Dihydrofolate + NADH + H+ (R00936, EC 1.5.1.3). Catalysed by dihydrofolate reductase: BLC1_0440.
- Dihydrofolate <=> Tetrahydrofolate. Tetrahydrofolate + NADP+ <=> Dihydrofolate + NADPH + H+ (R00939, EC 1.5.1.3). Catalysed by dihydrofolate reductase: BLC1_0440.
- Dihydrofolate <=> Folate. Dihydrofolate + NAD+ <=> Folate + NADH + H+ (R02235, EC 1.5.1.3). Catalysed by dihydrofolate reductase: BLC1_0440.
- Folate => Tetrahydrofolate. Tetrahydrofolate + 2 NAD+ <=> Folate + 2 NADH + 2 H+ (R00937, EC 1.5.1.3). Catalysed by dihydrofolate reductase: BLC1_0440.
- Tetrahydrofolate <=> THF-L-glutamate. ATP + Tetrahydrofolate + L-Glutamate <=> ADP + Orthophosphate + THF-L-glutamate (R00942, EC 6.3.2.17). Catalysed by dihydrofolate synthase / folylpolyglutamate synthase: BLC1_1130.
- Folate => Tetrahydrofolate. Tetrahydrofolate + 2 NADP+ <=> Folate + 2 NADPH + 2 H+ (R00940, EC 1.5.1.3). Catalysed by dihydrofolate reductase: BLC1_0440.
- Dihydrofolate <=> Folate. Dihydrofolate + NADP+ <=> Folate + NADPH + H+ (R02236, EC 1.5.1.3). Catalysed by dihydrofolate reductase: BLC1_0440.
- 7,8-Dihydrobiopterin => Tetrahydrobiopterin. Tetrahydrobiopterin + NADP+ <=> 7,8-Dihydrobiopterin + NADPH + H+ (R11765, EC 1.5.1.3). Catalysed by dihydrofolate reductase: BLC1_0440.
- Chorismate => 4-Amino-4-deoxychorismate. Chorismate + L-Glutamine <=> 4-Amino-4-deoxychorismate + L-Glutamate (R01716, EC 2.6.1.85). Catalysed by para-aminobenzoate synthetase component II: BLC1_0076.
- THF-polyglutamate <=> THF-polyglutamate. ATP + THF-polyglutamate(n) + L-Glutamate <=> ADP + Orthophosphate + THF-polyglutamate(n+1) (R04241, EC 6.3.2.17). Catalysed by dihydrofolate synthase / folylpolyglutamate synthase: BLC1_1130.

This pathway is Folate biosynthesis - Bifidobacterium animalis subsp. lactis BLC1.
KEGG pathway bbc00790
Class: Metabolism > Metabolism of cofactors and vitamins
